Metabolic pathways - Phreatobacter stygius (part 2 of 10)
KEGG pathway pstg01100
Organism: Phreatobacter stygius (Prokaryotes > Bacteria > Alphaproteobacteria > Phreatobacter)
Derived from the reference map by orthology, which does not show that the pathway is active here.

## De novo purine biosynthesis, PRPP + glutamine => IMP (module M00048, complete in this genome)
(9) 1-(5'-Phosphoribosyl)-5-amino-4-(N-succinocarboxamide)-imidazole <=> 1-(5'-Phosphoribosyl)-5-amino-4-imidazolecarboxamide. 1-(5'-Phosphoribosyl)-5-amino-4-(N-succinocarboxamide)-imidazole <=> Fumarate + 1-(5'-Phosphoribosyl)-5-amino-4-imidazolecarboxamide (R04559, EC 4.3.2.2). Catalysed by adenylosuccinate lyase: E8M01_00615.
(10) 1-(5'-Phosphoribosyl)-5-amino-4-imidazolecarboxamide <=> 1-(5'-Phosphoribosyl)-5-formamido-4-imidazolecarboxamide. 10-Formyltetrahydrofolate + 1-(5'-Phosphoribosyl)-5-amino-4-imidazolecarboxamide <=> Tetrahydrofolate + 1-(5'-Phosphoribosyl)-5-formamido-4-imidazolecarboxamide (R04560, EC 2.1.2.3). Catalysed by phosphoribosylaminoimidazolecarboxamide formyltransferase / IMP cyclohydrolase: purH (E8M01_11265).
(11) 1-(5'-Phosphoribosyl)-5-formamido-4-imidazolecarboxamide <=> IMP. IMP + H2O <=> 1-(5'-Phosphoribosyl)-5-formamido-4-imidazolecarboxamide (R01127, EC 3.5.4.10). Catalysed by phosphoribosylaminoimidazolecarboxamide formyltransferase / IMP cyclohydrolase: purH.

## Cobalamin biosynthesis, aerobic, uroporphyrinogen III => precorrin 2 => cobyrinate a,c-diamide (module M00925, complete in this genome)
(1) Uroporphyrinogen III <=> Precorrin 2. 2 S-Adenosyl-L-methionine + Uroporphyrinogen III <=> 2 S-Adenosyl-L-homocysteine + Precorrin 2 (R03194, EC 2.1.1.107). Catalysed by uroporphyrin-III C-methyltransferase / precorrin-2 dehydrogenase / sirohydrochlorin ferrochelatase: cobA (E8M01_12750), cobA (E8M01_30640); uroporphyrin-III C-methyltransferase: cobA (E8M01_31100).
(2) Precorrin 2 <=> Precorrin 3A. S-Adenosyl-L-methionine + Precorrin 2 <=> S-Adenosyl-L-homocysteine + Precorrin 3A + H+ (R03948, EC 2.1.1.130). Catalysed by precorrin-2/cobalt-factor-2 C20-methyltransferase: E8M01_31130.
(3) Precorrin 3A <=> Precorrin 3B. Precorrin 3A + Oxygen + NADH + H+ <=> Precorrin 3B + NAD+ + H2O (R05217, EC 1.14.13.83). Catalysed by precorrin-3B synthase: cobG (E8M01_31140).
(4) Precorrin 3B <=> Precorrin 4. S-Adenosyl-L-methionine + Precorrin 3B <=> S-Adenosyl-L-homocysteine + Precorrin 4 (R05180, EC 2.1.1.131). Catalysed by precorrin-3B C17-methyltransferase / cobalt-factor III methyltransferase: cobJ (E8M01_31125).
(5) Precorrin 4 <=> Precorrin 5. S-Adenosyl-L-methionine + Precorrin 4 <=> S-Adenosyl-L-homocysteine + Precorrin 5 (R05181, EC 2.1.1.133). Catalysed by precorrin-4/cobalt-precorrin-4 C11-methyltransferase: cobM (E8M01_31105).
(6) Precorrin 5 <=> Precorrin 6X. Precorrin 6X + Acetate + S-Adenosyl-L-homocysteine <=> Precorrin 5 + S-Adenosyl-L-methionine + H2O (R05219, EC 2.1.1.152). Catalysed by precorrin-6A synthase: E8M01_31185.
(7) Precorrin 6X <=> Precorrin 6Y. Precorrin 6Y + NADP+ <=> Precorrin 6X + NADPH + H+ (R05150, EC 1.3.1.54). Catalysed by precorrin-6A/cobalt-precorrin-6A reductase: E8M01_31120.
(8) Precorrin 6Y <=> Precorrin 8X. 2 S-Adenosyl-L-methionine + Precorrin 6Y <=> 2 S-Adenosyl-L-homocysteine + Precorrin 8X + CO2 (R05149, EC 2.1.1.132). Catalysed by precorrin-6B C5,15-methyltransferase / cobalt-precorrin-6B C5,C15-methyltransferase: cbiE (E8M01_31115).
(9) Precorrin 8X <=> Hydrogenobyrinate (R05177, EC 5.4.99.61). Catalysed by precorrin-8X/cobalt-precorrin-8 methylmutase: E8M01_31135.
(10) Hydrogenobyrinate <=> Hydrogenobyrinate a,c diamide. Hydrogenobyrinate + 2 L-Glutamine + 2 ATP + 2 H2O <=> Hydrogenobyrinate a,c diamide + 2 Orthophosphate + 2 L-Glutamate + 2 ADP (R05224, EC 6.3.5.9). Catalysed by cobyrinic acid a,c-diamide synthase: E8M01_31095.
(11) Hydrogenobyrinate a,c diamide <=> Cob(II)yrinate a,c diamide. Hydrogenobyrinate a,c diamide + Cobalt ion + ATP + H2O <=> Cob(II)yrinate a,c diamide + Orthophosphate + ADP + H+ (R05227, EC 6.6.1.2). Catalysed by cobaltochelatase CobN: cobN (E8M01_31145); cobaltochelatase CobS: cobS (E8M01_10465); cobaltochelatase CobT: cobT (E8M01_10475).

## Histidine biosynthesis, PRPP => histidine (module M00026, complete in this genome)
(1) 5-Phospho-alpha-D-ribose 1-diphosphate <=> 1-(5-Phospho-D-ribosyl)-ATP. 1-(5-Phospho-D-ribosyl)-ATP + Diphosphate <=> ATP + 5-Phospho-alpha-D-ribose 1-diphosphate (R01071, EC 2.4.2.17). Catalysed by ATP phosphoribosyltransferase: E8M01_16580.
(2) 1-(5-Phospho-D-ribosyl)-ATP <=> Phosphoribosyl-AMP. 1-(5-Phospho-D-ribosyl)-ATP + H2O <=> Phosphoribosyl-AMP + Diphosphate (R04035, EC 3.6.1.31). Catalysed by phosphoribosyl-ATP pyrophosphohydrolase: hisE (E8M01_11305), E8M01_14015.
(3) Phosphoribosyl-AMP <=> 5-(5-Phospho-D-ribosylaminoformimino)-1-(5-phosphoribosyl)-imidazole-4-carboxamide. Phosphoribosyl-AMP + H2O <=> 5-(5-Phospho-D-ribosylaminoformimino)-1-(5-phosphoribosyl)-imidazole-4-carboxamide (R04037, EC 3.5.4.19). Catalysed by phosphoribosyl-AMP cyclohydrolase: hisI (E8M01_00210).
(4) 5-(5-Phospho-D-ribosylaminoformimino)-1-(5-phosphoribosyl)-imidazole-4-carboxamide <=> N-(5'-Phospho-D-1'-ribulosylformimino)-5-amino-1-(5''-phospho-D-ribosyl)-4-imidazolecarboxamide (R04640, EC 5.3.1.16). Catalysed by phosphoribosylformimino-5-aminoimidazole carboxamide ribotide isomerase: hisA (E8M01_12455).
(5) N-(5'-Phospho-D-1'-ribulosylformimino)-5-amino-1-(5''-phospho-D-ribosyl)-4-imidazolecarboxamide <=> D-erythro-1-(Imidazol-4-yl)glycerol 3-phosphate. N-(5'-Phospho-D-1'-ribulosylformimino)-5-amino-1-(5''-phospho-D-ribosyl)-4-imidazolecarboxamide + L-Glutamine <=> D-erythro-1-(Imidazol-4-yl)glycerol 3-phosphate + 1-(5'-Phosphoribosyl)-5-amino-4-imidazolecarboxamide + L-Glutamate (R04558, EC 4.3.2.10). Catalysed by imidazole glycerol-phosphate synthase subunit HisF: hisF (E8M01_12460); imidazole glycerol-phosphate synthase subunit HisH: hisH (E8M01_12450).
(6) D-erythro-1-(Imidazol-4-yl)glycerol 3-phosphate <=> 3-(Imidazol-4-yl)-2-oxopropyl phosphate. D-erythro-1-(Imidazol-4-yl)glycerol 3-phosphate <=> 3-(Imidazol-4-yl)-2-oxopropyl phosphate + H2O (R03457, EC 4.2.1.19). Catalysed by imidazoleglycerol-phosphate dehydratase: hisB (E8M01_12440).
(7) 3-(Imidazol-4-yl)-2-oxopropyl phosphate <=> L-Histidinol phosphate. L-Histidinol phosphate + 2-Oxoglutarate <=> 3-(Imidazol-4-yl)-2-oxopropyl phosphate + L-Glutamate (R03243, EC 2.6.1.9). Catalysed by histidinol-phosphate aminotransferase: E8M01_09515, E8M01_20350.
(8) L-Histidinol phosphate <=> L-Histidinol. L-Histidinol phosphate + H2O <=> L-Histidinol + Orthophosphate (R03013, EC 3.1.3.15). Catalysed by histidinol-phosphatase: hisN (E8M01_06090).
(9) L-Histidinol <=> L-Histidinal. L-Histidinol + NAD+ <=> L-Histidinal + NADH + H+ (R03012, EC 1.1.1.23). Catalysed by histidinol dehydrogenase: hisD (E8M01_15325).
(10) L-Histidinal <=> L-Histidine. L-Histidinal + H2O + NAD+ <=> L-Histidine + NADH + H+ (R01163, EC 1.1.1.23). Catalysed by histidinol dehydrogenase: hisD.

## Lysine biosynthesis, succinyl-DAP pathway, aspartate => lysine (module M00016, complete in this genome)
(1) L-Aspartate <=> 4-Phospho-L-aspartate. ATP + L-Aspartate <=> ADP + 4-Phospho-L-aspartate (R00480, EC 2.7.2.4). Catalysed by aspartate kinase: E8M01_10355.
(2) 4-Phospho-L-aspartate <=> L-Aspartate 4-semialdehyde. L-Aspartate 4-semialdehyde + Orthophosphate + NADP+ <=> 4-Phospho-L-aspartate + NADPH + H+ (R02291, EC 1.2.1.11). Catalysed by aspartate-semialdehyde dehydrogenase: E8M01_10865.
(3) L-Aspartate 4-semialdehyde <=> (2S,4S)-4-Hydroxy-2,3,4,5-tetrahydrodipicolinate. L-Aspartate 4-semialdehyde + Pyruvate <=> (2S,4S)-4-Hydroxy-2,3,4,5-tetrahydrodipicolinate + H2O (R10147, EC 4.3.3.7). Catalysed by 4-hydroxy-tetrahydrodipicolinate synthase: E8M01_04545, E8M01_16605, E8M01_16715, E8M01_21565, E8M01_24305, E8M01_25395, E8M01_25475, E8M01_26935, E8M01_29975.
(4) (2S,4S)-4-Hydroxy-2,3,4,5-tetrahydrodipicolinate <=> 2,3,4,5-Tetrahydrodipicolinate. 2,3,4,5-Tetrahydrodipicolinate + NAD+ + H2O <=> (2S,4S)-4-Hydroxy-2,3,4,5-tetrahydrodipicolinate + NADH + H+ (R04198, EC 1.17.1.8). Catalysed by 4-hydroxy-tetrahydrodipicolinate reductase: E8M01_08700, dapB (E8M01_32590). Alternatively: 2,3,4,5-Tetrahydrodipicolinate + NADP+ + H2O <=> (2S,4S)-4-Hydroxy-2,3,4,5-tetrahydrodipicolinate + NADPH + H+ (R04199, EC 1.17.1.8). Catalysed by 4-hydroxy-tetrahydrodipicolinate reductase: E8M01_08700, dapB.
(5) 2,3,4,5-Tetrahydrodipicolinate <=> N-Succinyl-2-L-amino-6-oxoheptanedioate. Succinyl-CoA + 2,3,4,5-Tetrahydrodipicolinate + H2O <=> CoA + N-Succinyl-2-L-amino-6-oxoheptanedioate (R04365, EC 2.3.1.117). Catalysed by 2,3,4,5-tetrahydropyridine-2,6-dicarboxylate N-succinyltransferase: dapD (E8M01_13775).
(6) N-Succinyl-2-L-amino-6-oxoheptanedioate <=> N-Succinyl-LL-2,6-diaminoheptanedioate. N-Succinyl-LL-2,6-diaminoheptanedioate + 2-Oxoglutarate <=> N-Succinyl-2-L-amino-6-oxoheptanedioate + L-Glutamate (R04475, EC 2.6.1.17). Catalysed by acetylornithine/N-succinyldiaminopimelate aminotransferase: E8M01_08670; N-succinyldiaminopimelate aminotransferase: E8M01_14930.
(7) N-Succinyl-LL-2,6-diaminoheptanedioate <=> LL-2,6-Diaminoheptanedioate. N-Succinyl-LL-2,6-diaminoheptanedioate + H2O <=> Succinate + LL-2,6-Diaminoheptanedioate (R02734, EC 3.5.1.18). Catalysed by succinyl-diaminopimelate desuccinylase: dapE (E8M01_13760), E8M01_23570, E8M01_27495, E8M01_27610.
(8) LL-2,6-Diaminoheptanedioate <=> meso-2,6-Diaminoheptanedioate (R02735, EC 5.1.1.7). Catalysed by diaminopimelate epimerase: E8M01_10175.
(9) meso-2,6-Diaminoheptanedioate <=> L-Lysine. meso-2,6-Diaminoheptanedioate <=> L-Lysine + CO2 (R00451, EC 4.1.1.20). Catalysed by diaminopimelate decarboxylase: E8M01_09110, lysA (E8M01_10855).

## Deoxyribonucleotide biosynthesis, ADP/GDP/CDP/UDP => dATP/dGTP/dCTP/dUTP (module M00053, complete in this genome)
(1) ADP <=> dADP. dADP + Thioredoxin disulfide + H2O <=> Thioredoxin + ADP (R02017, EC 1.17.4.1). Catalysed by ribonucleoside-diphosphate reductase alpha chain: E8M01_22395, E8M01_27725; ribonucleoside-diphosphate reductase beta chain: E8M01_22390.
(2) dADP <=> dATP. ATP + dADP <=> ADP + dATP (R01137, EC 2.7.4.6). Catalysed by nucleoside-diphosphate kinase: E8M01_29915.
(3) New starting compound: GDP <=> dGDP. dGDP + Thioredoxin disulfide + H2O <=> GDP + Thioredoxin (R02019, EC 1.17.4.1). Catalysed by ribonucleoside-diphosphate reductase alpha chain: E8M01_22395, E8M01_27725; ribonucleoside-diphosphate reductase beta chain: E8M01_22390.
(4) dGDP <=> dGTP. ATP + dGDP <=> ADP + dGTP (R01857, EC 2.7.4.6). Catalysed by nucleoside-diphosphate kinase: E8M01_29915.
(5) New starting compound: CDP <=> dCDP. dCDP + Thioredoxin disulfide + H2O <=> Thioredoxin + CDP (R02024, EC 1.17.4.1). Catalysed by ribonucleoside-diphosphate reductase alpha chain: E8M01_22395, E8M01_27725; ribonucleoside-diphosphate reductase beta chain: E8M01_22390.
(6) dCDP <=> dCTP. ATP + dCDP <=> ADP + dCTP (R02326, EC 2.7.4.6). Catalysed by nucleoside-diphosphate kinase: E8M01_29915.
(7) New starting compound: UDP <=> dUDP. dUDP + Thioredoxin disulfide + H2O <=> Thioredoxin + UDP (R02018, EC 1.17.4.1). Catalysed by ribonucleoside-diphosphate reductase alpha chain: E8M01_22395, E8M01_27725; ribonucleoside-diphosphate reductase beta chain: E8M01_22390.
(8) dUDP <=> dUTP. ATP + dUDP <=> ADP + dUTP (R02331, EC 2.7.4.6). Catalysed by nucleoside-diphosphate kinase: E8M01_29915.

## Gluconeogenesis, oxaloacetate => fructose-6P (module M00003, complete in this genome)
(1) Oxaloacetate <=> Phosphoenolpyruvate. ATP + Oxaloacetate <=> ADP + Phosphoenolpyruvate + CO2 (R00341, EC 4.1.1.49). Catalysed by phosphoenolpyruvate carboxykinase (ATP): E8M01_09725.
(2) Phosphoenolpyruvate <=> 2-Phospho-D-glycerate. 2-Phospho-D-glycerate <=> Phosphoenolpyruvate + H2O (R00658, EC 4.2.1.11). Catalysed by enolase 1/2/3: E8M01_30690.
(3) 2-Phospho-D-glycerate <=> 3-Phospho-D-glycerate (R01518, EC 5.4.2.11). Catalysed by 2,3-bisphosphoglycerate-dependent phosphoglycerate mutase: E8M01_08705; 2,3-bisphosphoglycerate-dependent phosphoglycerate mutase: E8M01_20765.
(4) 3-Phospho-D-glycerate <=> 3-Phospho-D-glyceroyl phosphate. ATP + 3-Phospho-D-glycerate <=> ADP + 3-Phospho-D-glyceroyl phosphate (R01512, EC 2.7.2.3). Catalysed by phosphoglycerate kinase: E8M01_22025.
(5) 3-Phospho-D-glyceroyl phosphate <=> D-Glyceraldehyde 3-phosphate. D-Glyceraldehyde 3-phosphate + Orthophosphate + NAD+ <=> 3-Phospho-D-glyceroyl phosphate + NADH + H+ (R01061, EC 1.2.1.12). Catalysed by glyceraldehyde 3-phosphate dehydrogenase (phosphorylating): gap (E8M01_22020).
(6) D-Glyceraldehyde 3-phosphate <=> Glycerone phosphate (R01015, EC 5.3.1.1). Catalysed by triosephosphate isomerase (TIM): E8M01_32885.
(7) Glycerone phosphate + D-Glyceraldehyde 3-phosphate <=> D-Fructose 1,6-bisphosphate. D-Fructose 1,6-bisphosphate <=> Glycerone phosphate + D-Glyceraldehyde 3-phosphate (R01068, EC 4.1.2.13). Catalysed by fructose 1,6-bisphosphate aldolase/phosphatase: E8M01_27345; fructose-bisphosphate aldolase, class II: E8M01_22030.
(8) D-Fructose 1,6-bisphosphate <=> D-Fructose 6-phosphate. D-Fructose 1,6-bisphosphate + H2O <=> D-Fructose 6-phosphate + Orthophosphate (R00762, EC 3.1.3.11). Catalysed by fructose 1,6-bisphosphate aldolase/phosphatase: E8M01_27345; fructose-1,6-bisphosphatase II / sedoheptulose-1,7-bisphosphatase: glpX (E8M01_32580).

## PreQ1 biosynthesis, GTP => 7-Aminomethyl-7-deazaguanine (module M00988, complete in this genome)
(1) GTP <=> Formamidopyrimidine nucleoside triphosphate. GTP + H2O <=> Formamidopyrimidine nucleoside triphosphate (R00428, EC 3.5.4.16). Catalysed by GTP cyclohydrolase IA: E8M01_23805, folE (E8M01_30090).
(2) Formamidopyrimidine nucleoside triphosphate <=> 2,5-Diaminopyrimidine nucleoside triphosphate. Formamidopyrimidine nucleoside triphosphate + H2O <=> 2,5-Diaminopyrimidine nucleoside triphosphate + Formate (R05046, EC 3.5.4.16). Catalysed by GTP cyclohydrolase IA: E8M01_23805, folE.
(3) 2,5-Diaminopyrimidine nucleoside triphosphate <=> 2,5-Diamino-6-(5'-triphosphoryl-3',4'-trihydroxy-2'-oxopentyl)-amino-4-oxopyrimidine (R05048, EC 3.5.4.16). Catalysed by GTP cyclohydrolase IA: E8M01_23805, folE.
(4) 2,5-Diamino-6-(5'-triphosphoryl-3',4'-trihydroxy-2'-oxopentyl)-amino-4-oxopyrimidine <=> 7,8-Dihydroneopterin 3'-triphosphate. 7,8-Dihydroneopterin 3'-triphosphate + H2O <=> 2,5-Diamino-6-(5'-triphosphoryl-3',4'-trihydroxy-2'-oxopentyl)-amino-4-oxopyrimidine (R04639, EC 3.5.4.16). Catalysed by GTP cyclohydrolase IA: E8M01_23805, folE.
(5) 7,8-Dihydroneopterin 3'-triphosphate <=> 6-Carboxy-5,6,7,8-tetrahydropterin. 7,8-Dihydroneopterin 3'-triphosphate + H2O <=> 6-Carboxy-5,6,7,8-tetrahydropterin + Acetaldehyde + Triphosphate (R09959, EC 4.1.2.50). Catalysed by 6-pyruvoyltetrahydropterin/6-carboxytetrahydropterin synthase: E8M01_23800.
(6) 6-Carboxy-5,6,7,8-tetrahydropterin <=> 7-Carboxy-7-carbaguanine. 6-Carboxy-5,6,7,8-tetrahydropterin <=> 7-Carboxy-7-carbaguanine + Ammonia (R10002, EC 4.3.99.3). Catalysed by 7-carboxy-7-deazaguanine synthase: queE (E8M01_25055).
(7) 7-Carboxy-7-carbaguanine <=> 7-Cyano-7-carbaguanine. 2 ATP + Ammonia + 7-Carboxy-7-carbaguanine <=> 2 AMP + 2 Diphosphate + 7-Cyano-7-carbaguanine (R09978, EC 6.3.4.20). Catalysed by 7-cyano-7-deazaguanine synthase: queC (E8M01_02955).
(8) 7-Cyano-7-carbaguanine <=> 7-Aminomethyl-7-carbaguanine. 7-Aminomethyl-7-carbaguanine + 2 NADP+ <=> 7-Cyano-7-carbaguanine + 2 NADPH + 2 H+ (R07605, EC 1.7.1.13). Catalysed by 7-cyano-7-deazaguanine reductase: queF (E8M01_30685).

## Shikimate pathway, phosphoenolpyruvate + erythrose-4P => chorismate (module M00022, complete in this genome)
(1) Phosphoenolpyruvate + D-Erythrose 4-phosphate <=> 2-Dehydro-3-deoxy-D-arabino-heptonate 7-phosphate. Phosphoenolpyruvate + D-Erythrose 4-phosphate + H2O <=> 2-Dehydro-3-deoxy-D-arabino-heptonate 7-phosphate + Orthophosphate (R01826, EC 2.5.1.54). Catalysed by 3-deoxy-7-phosphoheptulonate synthase: E8M01_15640.
(2) 2-Dehydro-3-deoxy-D-arabino-heptonate 7-phosphate <=> 3-Dehydroquinate. 2-Dehydro-3-deoxy-D-arabino-heptonate 7-phosphate <=> 3-Dehydroquinate + Orthophosphate (R03083, EC 4.2.3.4). Catalysed by 3-dehydroquinate synthase: E8M01_09475.
(3) 3-Dehydroquinate <=> 3-Dehydroshikimate. 3-Dehydroquinate <=> 3-Dehydroshikimate + H2O (R03084, EC 4.2.1.10). Catalysed by 3-dehydroquinate dehydratase II: E8M01_25640, aroQ (E8M01_33080).
(4) 3-Dehydroshikimate <=> Shikimate. Shikimate + NADP+ <=> 3-Dehydroshikimate + NADPH + H+ (R02413, EC 1.1.1.25). Catalysed by shikimate dehydrogenase: E8M01_12275.
(5) Shikimate <=> Shikimate 3-phosphate. ATP + Shikimate <=> ADP + Shikimate 3-phosphate (R02412, EC 2.7.1.71). Catalysed by shikimate kinase: E8M01_09470.
(6) Shikimate 3-phosphate <=> 5-O-(1-Carboxyvinyl)-3-phosphoshikimate. Phosphoenolpyruvate + Shikimate 3-phosphate <=> Orthophosphate + 5-O-(1-Carboxyvinyl)-3-phosphoshikimate (R03460, EC 2.5.1.19). Catalysed by 3-phosphoshikimate 1-carboxyvinyltransferase: aroA (E8M01_09925).
(7) 5-O-(1-Carboxyvinyl)-3-phosphoshikimate <=> Chorismate. 5-O-(1-Carboxyvinyl)-3-phosphoshikimate <=> Chorismate + Orthophosphate (R01714, EC 4.2.3.5). Catalysed by chorismate synthase: aroC (E8M01_19250).

## NAD biosynthesis, aspartate => quinolinate => NAD (module M00115, complete in this genome)
(1) L-Aspartate <=> Iminoaspartate. L-Aspartate + Oxygen <=> Iminoaspartate + Hydrogen peroxide (R00481, EC 1.4.3.16). Catalysed by L-aspartate oxidase: E8M01_27190. Alternatively: L-Aspartate + NAD+ <=> Iminoaspartate + NADH + H+ (R07410, EC 1.4.1.21). Catalysed by aspartate dehydrogenase: E8M01_01690, E8M01_20925. Alternatively: L-Aspartate + NADP+ <=> Iminoaspartate + NADPH + H+ (R07407, EC 1.4.1.21). Catalysed by aspartate dehydrogenase: E8M01_01690, E8M01_20925.
(2) Iminoaspartate <=> Quinolinate. Quinolinate + 2 H2O + Orthophosphate <=> Iminoaspartate + Glycerone phosphate (R04292, EC 2.5.1.72). Catalysed by quinolinate synthase: nadA (E8M01_27195).
(3) Quinolinate <=> Nicotinate D-ribonucleotide. Nicotinate D-ribonucleotide + Diphosphate + CO2 <=> Quinolinate + 5-Phospho-alpha-D-ribose 1-diphosphate (R03348, EC 2.4.2.19). Catalysed by nicotinate-nucleotide pyrophosphorylase (carboxylating): E8M01_27185.
(4) Nicotinate D-ribonucleotide <=> Deamino-NAD+. ATP + Nicotinate D-ribonucleotide <=> Diphosphate + Deamino-NAD+ (R03005, EC 2.7.7.18). Catalysed by nicotinate-nucleotide adenylyltransferase: E8M01_15150.
(5) Deamino-NAD+ <=> NAD+. ATP + Deamino-NAD+ + Ammonia <=> AMP + Diphosphate + NAD+ (R00189, EC 6.3.1.5). Catalysed by NAD+ synthase: nadE (E8M01_02605), E8M01_15620.

## UDP-MurNAc biosynthesis, Fru-6P => UDP-MurNAc (module M00995, complete in this genome)
(1) D-Fructose 6-phosphate <=> D-Glucosamine 6-phosphate. L-Glutamine + D-Fructose 6-phosphate <=> L-Glutamate + D-Glucosamine 6-phosphate (R00768, EC 2.6.1.16). Catalysed by glutamine---fructose-6-phosphate transaminase (isomerizing): E8M01_22820, glmS (E8M01_32840).
(2) D-Glucosamine 6-phosphate <=> alpha-D-Glucosamine 1-phosphate. alpha-D-Glucosamine 1-phosphate <=> D-Glucosamine 6-phosphate (R02060, EC 5.4.2.10). Catalysed by phosphoglucosamine mutase: E8M01_04815.
(3) alpha-D-Glucosamine 1-phosphate <=> N-Acetyl-alpha-D-glucosamine 1-phosphate. Acetyl-CoA + alpha-D-Glucosamine 1-phosphate <=> CoA + N-Acetyl-alpha-D-glucosamine 1-phosphate (R05332, EC 2.3.1.157). Catalysed by bifunctional UDP-N-acetylglucosamine pyrophosphorylase / glucosamine-1-phosphate N-acetyltransferase: glmU (E8M01_32850).
(4) N-Acetyl-alpha-D-glucosamine 1-phosphate <=> UDP-N-acetyl-alpha-D-glucosamine. UTP + N-Acetyl-alpha-D-glucosamine 1-phosphate <=> Diphosphate + UDP-N-acetyl-alpha-D-glucosamine (R00416, EC 2.7.7.23). Catalysed by bifunctional UDP-N-acetylglucosamine pyrophosphorylase / glucosamine-1-phosphate N-acetyltransferase: glmU.
(5) UDP-N-acetyl-alpha-D-glucosamine <=> UDP-N-acetyl-3-(1-carboxyvinyl)-D-glucosamine. Phosphoenolpyruvate + UDP-N-acetyl-alpha-D-glucosamine <=> UDP-N-acetyl-3-(1-carboxyvinyl)-D-glucosamine + Orthophosphate (R00660, EC 2.5.1.7). Catalysed by UDP-N-acetylglucosamine 1-carboxyvinyltransferase: murA (E8M01_13525).
(6) UDP-N-acetyl-3-(1-carboxyvinyl)-D-glucosamine <=> UDP-N-acetylmuramate. UDP-N-acetylmuramate + NAD+ <=> UDP-N-acetyl-3-(1-carboxyvinyl)-D-glucosamine + NADH + H+ (R03191, EC 1.3.1.98). Catalysed by UDP-N-acetylmuramate dehydrogenase: murB (E8M01_17355). Alternatively: UDP-N-acetylmuramate + NADP+ <=> UDP-N-acetyl-3-(1-carboxyvinyl)-D-glucosamine + NADPH + H+ (R03192, EC 1.3.1.98). Catalysed by UDP-N-acetylmuramate dehydrogenase: murB.

## Tryptophan biosynthesis, chorismate => tryptophan (module M00023, complete in this genome)
(1) Chorismate <=> Anthranilate. Chorismate + Ammonia <=> Anthranilate + Pyruvate + H2O (R00985, EC 4.1.3.27). Catalysed by anthranilate synthase component I: E8M01_18040, trpE (E8M01_32895); anthranilate synthase component II: E8M01_32900. Alternatively: Chorismate + L-Glutamine <=> Anthranilate + Pyruvate + L-Glutamate (R00986, EC 4.1.3.27). Catalysed by anthranilate synthase component I: E8M01_18040, trpE; anthranilate synthase component II: E8M01_32900.
(2) Anthranilate <=> N-(5-Phospho-D-ribosyl)anthranilate. N-(5-Phospho-D-ribosyl)anthranilate + Diphosphate <=> Anthranilate + 5-Phospho-alpha-D-ribose 1-diphosphate (R01073, EC 2.4.2.18). Catalysed by anthranilate phosphoribosyltransferase: trpD (E8M01_32905).
(3) N-(5-Phospho-D-ribosyl)anthranilate <=> 1-(2-Carboxyphenylamino)-1-deoxy-D-ribulose 5-phosphate (R03509, EC 5.3.1.24). Catalysed by phosphoribosylanthranilate isomerase: E8M01_12500, E8M01_21895.
(4) 1-(2-Carboxyphenylamino)-1-deoxy-D-ribulose 5-phosphate <=> Indoleglycerol phosphate. 1-(2-Carboxyphenylamino)-1-deoxy-D-ribulose 5-phosphate <=> Indoleglycerol phosphate + CO2 + H2O (R03508, EC 4.1.1.48). Catalysed by indole-3-glycerol phosphate synthase: trpC (E8M01_32910).
(5) Indoleglycerol phosphate <=> L-Tryptophan. L-Serine + Indoleglycerol phosphate <=> L-Tryptophan + D-Glyceraldehyde 3-phosphate + H2O (R02722, EC 4.2.1.20). Catalysed by tryptophan synthase alpha chain: E8M01_21885; tryptophan synthase beta chain: trpB (E8M01_21890).

## Ornithine biosynthesis, glutamate => ornithine (module M00028, complete in this genome)
(1) L-Glutamate <=> N-Acetyl-L-glutamate. Acetyl-CoA + L-Glutamate <=> CoA + N-Acetyl-L-glutamate (R00259, EC 2.3.1.1). Catalysed by glutamate N-acetyltransferase / amino-acid N-acetyltransferase: argJ (E8M01_10535); N-acetylglutamate synthase: E8M01_09530.
(2) N-Acetyl-L-glutamate <=> N-Acetyl-L-glutamate 5-phosphate. ATP + N-Acetyl-L-glutamate <=> ADP + N-Acetyl-L-glutamate 5-phosphate (R02649, EC 2.7.2.8). Catalysed by acetylglutamate kinase: argB (E8M01_13800).
(3) N-Acetyl-L-glutamate 5-phosphate <=> N-Acetyl-L-glutamate 5-semialdehyde. N-Acetyl-L-glutamate 5-semialdehyde + Orthophosphate + NADP+ <=> N-Acetyl-L-glutamate 5-phosphate + NADPH + H+ (R03443, EC 1.2.1.38). Catalysed by N-acetyl-gamma-glutamyl-phosphate reductase: E8M01_32625.
(4) N-Acetyl-L-glutamate 5-semialdehyde <=> N-Acetylornithine. N-Acetylornithine + 2-Oxoglutarate <=> N-Acetyl-L-glutamate 5-semialdehyde + L-Glutamate (R02283, EC 2.6.1.11). Catalysed by acetylornithine/N-succinyldiaminopimelate aminotransferase: E8M01_08670.
(5) N-Acetylornithine <=> L-Ornithine. N-Acetylornithine + H2O <=> Acetate + L-Ornithine (R00669, EC 3.5.1.16). Catalysed by acetylornithine deacetylase: argE (E8M01_09675), argE (E8M01_15280), argE (E8M01_23085), E8M01_27955, E8M01_27960, E8M01_28740. Alternatively: N-Acetylornithine + L-Glutamate <=> L-Ornithine + N-Acetyl-L-glutamate (R02282, EC 2.3.1.35). Catalysed by glutamate N-acetyltransferase / amino-acid N-acetyltransferase: argJ.

## Threonine biosynthesis, aspartate => homoserine => threonine (module M00018, complete in this genome)
(1) L-Aspartate <=> 4-Phospho-L-aspartate. Reaction R00480 (E8M01_10355), as in step 1 of module M00016.
(2) 4-Phospho-L-aspartate <=> L-Aspartate 4-semialdehyde. Reaction R02291 (E8M01_10865), as in step 2 of module M00016.
(3) L-Aspartate 4-semialdehyde <=> L-Homoserine. L-Homoserine + NAD+ <=> L-Aspartate 4-semialdehyde + NADH + H+ (R01773, EC 1.1.1.3). Catalysed by homoserine dehydrogenase: E8M01_32585. Alternatively: L-Homoserine + NADP+ <=> L-Aspartate 4-semialdehyde + NADPH + H+ (R01775, EC 1.1.1.3). Catalysed by homoserine dehydrogenase: E8M01_32585.
(4) L-Homoserine <=> O-Phospho-L-homoserine. ATP + L-Homoserine <=> ADP + O-Phospho-L-homoserine (R01771, EC 2.7.1.39). Catalysed by homoserine kinase type II: E8M01_04370.
(5) O-Phospho-L-homoserine <=> L-Threonine. O-Phospho-L-homoserine + H2O <=> L-Threonine + Orthophosphate (R01466, EC 4.2.3.1). Catalysed by threonine synthase: E8M01_19555, E8M01_25035.

## Pyrimidine deoxyribonucleotide biosynthesis, UDP => dTTP (module M00938, complete in this genome)
(1) UDP <=> dUDP. Reaction R02018 (E8M01_22395, E8M01_27725, E8M01_22390), as in step 7 of module M00053.
(2) dUDP <=> dUTP. Reaction R02331 (E8M01_29915), as in step 8 of module M00053.
(3) dUTP <=> dUMP. dUTP + H2O <=> dUMP + Diphosphate (R02100, EC 3.6.1.23). Catalysed by dUTP diphosphatase: E8M01_14940.
(4) dUMP <=> dTMP. dUMP + 5,10-Methylenetetrahydrofolate <=> Dihydrofolate + dTMP (R02101, EC 2.1.1.45). Catalysed by thymidylate synthase: E8M01_17150.
(5) dTMP <=> dTDP. ATP + dTMP <=> ADP + dTDP (R02094, EC 2.7.4.9). Catalysed by dTMP kinase: E8M01_31205.
(6) dTDP <=> dTTP. ATP + dTDP <=> ADP + dTTP (R02093, EC 2.7.4.6). Catalysed by nucleoside-diphosphate kinase: E8M01_29915.

## Adenine ribonucleotide degradation, AMP => Urate (module M00958, complete in this genome)
(1) AMP <=> IMP. Reaction R00181. No gene is listed for this step.
(2) IMP <=> Inosine. IMP + H2O <=> Inosine + Orthophosphate (R01126, EC 3.1.3.5). Catalysed by 5'/3'-nucleotidase: surE (E8M01_33635); 5'-nucleotidase / UDP-sugar diphosphatase: E8M01_21685.
(3) From the substrate of step 1: AMP <=> Adenosine. AMP + H2O <=> Adenosine + Orthophosphate (R00183, EC 3.1.3.5). Catalysed by 5'/3'-nucleotidase: surE; 5'-nucleotidase / UDP-sugar diphosphatase: E8M01_21685.
(4) Adenosine <=> Inosine. Adenosine + H2O <=> Inosine + Ammonia (R01560, EC 3.5.4.4). Catalysed by purine-nucleoside/S-methyl-5'-thioadenosine phosphorylase / adenosine deaminase: pgeF (E8M01_05475).
(5) Inosine <=> Hypoxanthine. Inosine + Orthophosphate <=> Hypoxanthine + alpha-D-Ribose 1-phosphate (R01863, EC 2.4.2.1). Catalysed by purine-nucleoside phosphorylase: E8M01_11355; purine-nucleoside/S-methyl-5'-thioadenosine phosphorylase / adenosine deaminase: pgeF.
(6) Hypoxanthine <=> Xanthine. Hypoxanthine + NAD+ + H2O <=> Xanthine + NADH + H+ (R01768, EC 1.17.1.4). Catalysed by xanthine dehydrogenase YagR molybdenum-binding subunit: E8M01_06920; xanthine dehydrogenase YagS FAD-binding subunit: E8M01_06925; xanthine dehydrogenase small subunit: E8M01_20810, xdhA (E8M01_31620); xanthine dehydrogenase large subunit: xdhB (E8M01_31615); xanthine dehydrogenase YagT iron-sulfur-binding subunit: E8M01_06930.
(7) Xanthine <=> Urate. Xanthine + NAD+ + H2O <=> Urate + NADH + H+ (R02103, EC 1.17.1.4). Catalysed by xanthine dehydrogenase YagR molybdenum-binding subunit: E8M01_06920; xanthine dehydrogenase YagS FAD-binding subunit: E8M01_06925; xanthine dehydrogenase small subunit: E8M01_20810, xdhA; xanthine dehydrogenase large subunit: xdhB; xanthine dehydrogenase YagT iron-sulfur-binding subunit: E8M01_06930.

## GABA (gamma-Aminobutyrate) shunt (module M00027, complete in this genome)
(1) L-Glutamate <=> 4-Aminobutanoate. L-Glutamate <=> 4-Aminobutanoate + CO2 (R00261, EC 4.1.1.15). Catalysed by glutamate decarboxylase: E8M01_26190.
(2) 4-Aminobutanoate <=> Succinate semialdehyde. 4-Aminobutanoate + 2-Oxoglutarate <=> Succinate semialdehyde + L-Glutamate (R01648, EC 2.6.1.19). Catalysed by 4-aminobutyrate aminotransferase: gabT (E8M01_20135); 4-aminobutyrate aminotransferase / (S)-3-amino-2-methylpropionate transaminase / 5-aminovalerate transaminase: gabT (E8M01_19880). Alternatively: 4-Aminobutanoate + Pyruvate <=> Succinate semialdehyde + L-Alanine (R10178, EC 2.6.1.96). Catalysed by 4-aminobutyrate---pyruvate transaminase: E8M01_03660, E8M01_07960, E8M01_14570, E8M01_17225.
(3) Succinate semialdehyde <=> Succinate. Succinate semialdehyde + NAD+ + H2O <=> Succinate + NADH + H+ (R00713, EC 1.2.1.16). Catalysed by succinate-semialdehyde dehydrogenase / glutarate-semialdehyde dehydrogenase: E8M01_19500, E8M01_22300. Alternatively: Succinate semialdehyde + NADP+ + H2O <=> Succinate + NADPH + H+ (R00714, EC 1.2.1.16, 1.2.1.79). Catalysed by succinate-semialdehyde dehydrogenase / glutarate-semialdehyde dehydrogenase: E8M01_19500, E8M01_22300.

## Guanine ribonucleotide biosynthesis, IMP => GDP,GTP (module M00050, complete in this genome)
(1) IMP <=> Xanthosine 5'-phosphate. IMP + NAD+ + H2O <=> Xanthosine 5'-phosphate + NADH + H+ (R01130, EC 1.1.1.205). Catalysed by IMP dehydrogenase: E8M01_01335, guaB (E8M01_29035).
(2) Xanthosine 5'-phosphate <=> GMP. ATP + Xanthosine 5'-phosphate + Ammonia <=> AMP + Diphosphate + GMP (R01230, EC 6.3.5.2). Catalysed by GMP synthase (glutamine-hydrolysing): E8M01_10720, E8M01_13400, E8M01_19730, E8M01_24060, guaA (E8M01_29075). Alternatively: ATP + Xanthosine 5'-phosphate + L-Glutamine + H2O <=> AMP + Diphosphate + GMP + L-Glutamate (R01231, EC 6.3.5.2). Catalysed by GMP synthase (glutamine-hydrolysing): E8M01_10720, E8M01_13400, E8M01_19730, E8M01_24060, guaA.
(3) GMP <=> GDP. ATP + GMP <=> ADP + GDP (R00332, EC 2.7.4.8). Catalysed by guanylate kinase: E8M01_29835.
(4) GDP <=> GTP. ATP + GDP <=> ADP + GTP (R00330, EC 2.7.4.6). Catalysed by nucleoside-diphosphate kinase: E8M01_29915.

## Pyrimidine ribonucleotide biosynthesis, UMP => UDP/UTP,CDP/CTP (module M00052, complete in this genome)
(1) UMP <=> UDP. ATP + UMP <=> ADP + UDP (R00158, EC 2.7.4.22). Catalysed by uridylate kinase: E8M01_31920.
(2) UDP <=> UTP. ATP + UDP <=> ADP + UTP (R00156, EC 2.7.4.6). Catalysed by nucleoside-diphosphate kinase: E8M01_29915.
(3) UTP <=> CTP. ATP + UTP + Ammonia <=> ADP + Orthophosphate + CTP (R00571, EC 6.3.4.2). Catalysed by CTP synthase: E8M01_32875. Alternatively: ATP + UTP + L-Glutamine + H2O <=> ADP + Orthophosphate + CTP + L-Glutamate (R00573, EC 6.3.4.2). Catalysed by CTP synthase: E8M01_32875.
(4) CTP <=> CDP. ATP + CDP <=> ADP + CTP (R00570, EC 2.7.4.6). Catalysed by nucleoside-diphosphate kinase: E8M01_29915.
